Pathway: Fructose and mannose metabolism - Streptococcus pneumoniae TCH8431/19A (serotype 19A)
KEGG pathway snc00051
Organism: Streptococcus pneumoniae TCH8431/19A (serotype 19A) (Prokaryotes > Bacteria > Bacilli > Streptococcus)
Derived from the reference map by orthology, which does not show that the pathway is active here.
Only part of this genome's gene assignments is listed here.
Class: Metabolism > Carbohydrate metabolism

[Reactions]
D-Fructose 6-phosphate <=> D-Mannose 6-phosphate. D-Mannose 6-phosphate <=> D-Fructose 6-phosphate (R00772, EC 5.3.1.8). Catalysed by mannose-6-phosphate isomerase: manA (HMPREF0837_11020).
D-Fructose => D-Fructose 6-phosphate. ATP + D-Fructose <=> ADP + D-Fructose 6-phosphate (R00760, EC 2.7.1.4). Catalysed by fructokinase: HMPREF0837_11964.
D-Fructose 6-phosphate => D-Fructose 1,6-bisphosphate. ATP + D-Fructose 6-phosphate <=> ADP + D-Fructose 1,6-bisphosphate (R00756, EC 2.7.1.11). Catalysed by 6-phosphofructokinase 1: pfkA (HMPREF0837_11594).
D-Fructose 1,6-bisphosphate <=> D-Glyceraldehyde 3-phosphate. D-Fructose 1,6-bisphosphate <=> Glycerone phosphate + D-Glyceraldehyde 3-phosphate (R01068, EC 4.1.2.13). Catalysed by fructose-bisphosphate aldolase, class II: fba (HMPREF0837_10894).
D-Glyceraldehyde 3-phosphate <=> Glycerone phosphate (R01015, EC 5.3.1.1). Catalysed by triosephosphate isomerase (TIM): tpiA (HMPREF0837_11810).
D-Fructose 1-phosphate <=> Glycerone phosphate + D-Glyceraldehyde (R02568, EC 4.1.2.13). Catalysed by fructose-bisphosphate aldolase, class II: fba.
D-Fructose 1-phosphate => D-Fructose 1,6-bisphosphate. ATP + D-Fructose 1-phosphate <=> ADP + D-Fructose 1,6-bisphosphate (R13203, EC 2.7.1.56). Catalysed by 1-phosphofructokinase: pfkB (HMPREF0837_11617).
D-Fructose => D-Fructose 1-phosphate. Protein N(pi)-phospho-L-histidine + D-Fructose <=> Protein histidine + D-Fructose 1-phosphate (R03232, EC 2.7.1.202). Catalysed by fructose PTS system EIIA component: HMPREF0837_11858; fructose PTS system EIIB component: HMPREF0837_11857; fructose PTS system EIIBC or EIIC component: HMPREF0837_11616, HMPREF0837_11856.
D-Mannose => D-Mannose 6-phosphate. Protein N(pi)-phospho-L-histidine + D-Mannose <=> Protein histidine + D-Mannose 6-phosphate (R02630, EC 2.7.1.191). Catalysed by mannose PTS system EIIA component: HMPREF0837_10167, HMPREF0837_10352; mannose PTS system EIIAB component: HMPREF0837_10599; mannose PTS system EIID component: HMPREF0837_10164.
L-Rhamnulose => L-Rhamnulose 1-phosphate. ATP + L-Rhamnulose <=> ADP + L-Rhamnulose 1-phosphate (R03014, EC 2.7.1.5). Catalysed by rhamnulokinase: HMPREF0837_10170.
L-Fucose <=> L-Fuculose (R03163, EC 5.3.1.25, 5.3.1.3). Catalysed by L-fucose/D-arabinose isomerase: fucI (HMPREF0837_10161).
L-Fuculose 1-phosphate => (S)-Lactaldehyde + Glycerone phosphate. L-Fuculose 1-phosphate <=> Glycerone phosphate + (S)-Lactaldehyde (R02262, EC 4.1.2.17). Catalysed by L-fuculose-phosphate aldolase: HMPREF0837_10169.
D-Allulose 6-phosphate <=> D-Fructose 6-phosphate (R09031, EC 5.1.3.-). Catalysed by D-allulose-6-phosphate 3-epimerase: HMPREF0837_11855.
alpha-L-Fucopyranose <=> beta-L-Fucopyranose (R10764, EC 5.1.3.29). Catalysed by L-fucose mutarotase: HMPREF0837_10168.
